Cardiolipin Biosynthesis CL(11:0/11:0/17:0/17:0) (PW258779)

Organism: Mus musculus
Category: Metabolic
Propagated by homology from PW184279

Description:
Cardiolipin (CL) is an important component of the inner mitochondrial membrane where it constitutes about 20% of the total lipid composition. It is essential for the optimal function of numerous enzymes that are involved in mitochondrial energy metabolism (Wikipedia). Cardiolipin biosynthesis occurs mainly in the mitochondria, but there also exists an alternative synthesis route for CDP-diacylglycerol that takes place in the endoplasmic reticulum. This second route may supplement this pathway. All membrane-localized enzymes are coloured dark green in the image. First, dihydroxyacetone phosphate (or glycerone phosphate) from glycolysis is used by the cytosolic enzyme glycerol-3-phosphate dehydrogenase [NAD(+)] to synthesize sn-glycerol 3-phosphate. Second, the mitochondrial outer membrane enzyme glycerol-3-phosphate acyltransferase esterifies an acyl-group to the sn-1 position of sn-glycerol 3-phosphate to form 1-acyl-sn-glycerol 3-phosphate (lysophosphatidic acid or LPA). Third, the enzyme 1-acyl-sn-glycerol-3-phosphate acyltransferase converts LPA into phosphatidic acid (PA or 1,2-diacyl-sn-glycerol 3-phosphate) by esterifying an acyl-group to the sn-2 position of the glycerol backbone. PA is then transferred to the inner mitochondrial membrane to continue cardiolipin synthesis. Fourth, magnesium-dependent phosphatidate cytidylyltransferase catalyzes the conversion of PA into CDP-diacylglycerol. Fifth, CDP-diacylglycerol--glycerol-3-phosphate 3-phosphatidyltransferase synthesizes phosphatidylglycerophosphate (PGP). Sixth, phosphatidylglycerophosphatase and protein-tyrosine phosphatase dephosphorylates PGP to form phosphatidylglycerol (PG). Last, cardiolipin synthase catalyzes the synthesis of cardiolipin by transferring a phosphatidyl group from a second CDP-diacylglycerol to PG. It requires a divalent metal cation cofactor.